MegaModel for ASV00170 from 3 GCFs (ModelSEED/ProjectNotebooks): Threonine and Lysine Metabolism
Organism: an organism or community that the file does not name
6 reactions and 6 genes.
The model file names no subsystems; reactions are grouped by the subsystem or pathway that their identifiers have in BiGG, VMH, KEGG or MetaCyc, so a group may be only a fragment of its pathway.

reaction | equation | compartment | EC | gene rule | PMID
ASAD: aspartate-semialdehyde dehydrogenase | L-Aspartate 4-semialdehyde + NADP+ + phosphate ⇌ 4-Phospho-L-aspartate + H+ + NADPH | cytosol | 1.2.1.11 | Paraclostridium_bifermentans_WYM__.RAST.CDS.2720 | -
ASPK: aspartate kinase | L-aspartate + ATP ⇌ 4-Phospho-L-aspartate + ADP | cytosol | 2.7.2.4 | Paraclostridium_bifermentans_WYM__.RAST.CDS.2102 | -
DAPE: diaminopimelate epimerase | LL-2,6-Diaminoheptanedioate ⇌ meso-2,6-Diaminoheptanedioate | cytosol | 5.1.1.7 | Paraclostridium_bifermentans_WYM__.RAST.CDS.1904 | -
DAPDC: diaminopimelate decarboxylase | meso-2,6-Diaminoheptanedioate + H+ → L-lysine + CO2 | cytosol | 4.1.1.20 | Paraclostridium_bifermentans_WYM__.RAST.CDS.2914 | -
LYSAM: Lysine 2,3-aminomutase (EC 5.4.3.2) | L-lysine ⇌ (3S)-3,6-Diaminohexanoate | cytosol | 5.4.3.2 | Paraclostridium_bifermentans_WYM__.RAST.CDS.1699 | -
LYSDC: lysine decarboxylase | H+ + L-lysine → 1,5-Diaminopentane + CO2 | cytosol | 4.1.1.18 | Paraclostridium_bifermentans_WYM__.RAST.CDS.2377 | -